iAN840m (opencobra/cobratoolbox): genome-scale metabolic model of an organism or community that the file does not name
File iAN840m.xml in the GitHub repository opencobra/cobratoolbox.

The model has 1129 reactions, 1038 metabolites and 840 genes. Metabolites by compartment: cytosol 810, extra_organism 228.

Subsystems (reactions, genes):
- Transport Extracellular: 134, 187
- Exchange and demand reactions: 114, 0
- Cofactor and Prosthetic Group Biosynthesis: 107, 100
- Nucleotide Salvage Pathways: 83, 36
- Alternate Carbon Metabolism: 78, 69
- Cell Envelope Biosynthesis: 77, 54
- Arginine and Proline Metabolism: 43, 32
- Membrane Lipid Metabolism: 27, 27
- Oxidative phosphorylation: 26, 52
- Purine and Pyrimidine Biosynthesis: 24, 22
- Glycolysis/Gluconeogenesis: 24, 26
- Tyrosine Tryptophan and Phenylalanine Metabolism: 19, 23
- Folate Metabolism: 16, 12
- Tyrosine metabolism: 16, 10
- Valine leucine and isoleucine metabolism: 15, 16
- Cysteine Metabolism: 14, 14
- Threonine and Lysine Metabolism: 13, 15
- Histidine Metabolism: 13, 12
- Methionine Metabolism: 12, 9
- Pentose and Glucoronate Interconverstion: 12, 15
- Citrate Cycle (TCA): 11, 22
- Purine metabolism: 11, 9
- Galactose metabolism: 10, 5
- Selenoamino acid metabolism: 10, 13
- Pentose Phosphate Cycle: 10, 13
- Unassigned: 9, 12
- Alanine and aspartate metabolism: 9, 9
- Ubiquinone biosynthesis: 9, 20
- Pyruvate metabolism: 8, 9
- Putative Transporters: 8, 11
- butanoate metabolism: 7, 7
- Nicotinate and nicotinamide metabolism: 7, 6
- Valine Leucine isoleucine metabolism: 7, 5
- Anaplerotic reactions: 7, 7
- Glycerolipid Metabolism: 7, 8
- Glyoxylate and dicarboxylate metabolism: 6, 3
- Glutamate metabolism: 6, 7
- Glycine and Serine Metabolism: 6, 9
- Bile acid biosynthesis: 6, 6
- Thiamine metabolism: 5, 4
- Porphyrin metabolism: 5, 5
- Starch and sucrose metabolism: 5, 7
- Inositol metabolism: 5, 7
- Tryptophan Metabolism: 5, 5
- Aminosugars metabolism: 4, 6
- Glycine metabolism: 4, 3
- Glycerophospholipid metabolism: 4, 3
- Pantothenate and CoA metabolism: 4, 3
- Nitrogen Metabolism: 4, 4
- Phenylalanine Metabolism: 4, 4
- Lysine degradation: 4, 7
- Propanoate metabolism: 3, 3
- Sphingolipid metabolism: 3, 5
- Limonene and Pinene degradation: 3, 5
- Methylglyoxal Metabolism: 3, 3
- Methane metabolism: 3, 4
- alanine and aspartate metabolism: 3, 3
- Flourene degradation: 3, 2
- Glutathione metabolism: 3, 2
- Fatty Acid biosynthesis: 2, 2
- Putative: 2, 2
- Biotin Metabolism: 2, 1
- Glyoxylate Metabolism: 2, 2
- Fructose and mannose metabolism: 2, 3
- Aminophosphonate metabolism: 2, 3
- Terpenoid biosynthesis: 2, 1
- Ascorbate and aldarate metabolism: 2, 2
- Shikimate cycle: 1, 1
- glutathione metabolism: 1, 1
- propanoate metabolism: 1, 2
- Pentose phosphate pathway: 1, 0
- oxidative phosphorylation: 1, 1
- b-alanine metabolism: 1, 1
- C5-branched dibasic acid metabolsim: 1, 1
- Biosynthesis of siderophore group nonribosomal peptides: 1, 4
- Biosynthesis of Siderophore group nonribosomal petides: 1, 1
- Cyanamino acid metabolism: 1, 2
- Polyamine synthesis: 1, 1
- aminosugars metabolism: 1, 1
- Inositol phosphate metabolism: 1, 1
- fructose and mannose metabolism: 1, 1
- Reactions with no subsystem: 1, 0

Biomass reaction Biomass composition of organism: 0.05 5 Methyltetrahydrofolate + 5e-05 Acetyl CoA + 0.931 L Alanine + 0.001 AMP_C10H12N5O7P + 0.25 L Arginine + 0.26 L Asparagine + 0.32 L Aspartate + 45.732 ATP_C10H12N5O13P3 + 0.0028 Cardiolipin_C73H136O17P2 + 6e-06 Coenzyme A + 0.126 CTP_C9H12N3O14P3 + 0.073 L Cysteine + 0.0247 dATP_C10H12N5O12P3 + 0.0254 dCTP_C9H12N3O13P3 + 0.0254 dGTP_C10H12N5O13P3 + 0.0247 dTTP_C10H13N2O14P3 + 1e-05 Flavin adenine dinucleotide oxidized + 0.27 L Glutamine + 0.31 L Glutamate + 0.91 Glycine_C2H5NO2 + 0.154 glycogen_C6H10O5 + 0.203 GTP_C10H12N5O14P3 + 45.561 H2O_H2O + 0.12 L Histidine + 0.39 L Isoleucine + 0.69 L Leucine + 0.00243 lipopolysaccharide Yersinia pestis mammal + 0.00026 lipopolysaccharide Yersinia pestis flea b + 0.0021 lipopolysaccharide Yersinia pestis flea c + 0.0016 lipopolysaccharide Yersinia pestis flea d + 0.25 L Lysine + 0.14 L Methionine + 0.00215 Nicotinamide adenine dinucleotide + 5e-05 Nicotinamide adenine dinucleotide reduced + 0.00013 Nicotinamide adenine dinucleotide phosphate + 0.0004 Nicotinamide adenine dinucleotide phosphate reduced + 0.0617 Phosphatidylethanolamine_C37H72NO8P + 0.00311 Phosphatidylglycerol_C38H72O10P + 0.19 L Phenylalanine + 0.32 L Proline + 0.035 Putrescine_C4H14N2 + 0.52 L Serine + 0.007 Spermidine_C7H22N3 + 3e-06 Succinyl CoA + 0.38 L Threonine + 0.053 L Tryptophan + 0.13 L Tyrosine + 0.003 UDPglucose_C15H22N2O17P2 + 0.136 UTP_C9H11N2O15P3 + 0.5 L Valine => 45.561 ADP_C10H12N5O10P2 + 45.56 H_H + 45.563 Phosphate_HO4P + 0.7302 Diphosphate_HO7P2